Non-homologous end-joining - Variovorax paradoxus S110
KEGG pathway vap03450
Organism: Variovorax paradoxus S110 (Prokaryotes > Bacteria > Betaproteobacteria > Variovorax)
Derived from the reference map by orthology, which does not show that the pathway is active here.
Class: Genetic Information Processing > Replication and repair

## Genes
- Vapar_0497: Ku protein [K10979]
- Vapar_0498: DNA polymerase LigD, polymerase domain protein [K01971; EC 6.5.1.1]
- Vapar_1660: DNA ligase D [K01971; EC 6.5.1.1]
